Streptomyces_coelicolor_A3(2)_SEED_model (yw595/SEED): Sucrose Metabolism
Organism: Streptomyces coelicolor A3(2)
4 reactions and 3 genes.

reaction | equation | compartment | EC | gene rule | PMID
rxn01169: ATP:D-glucose 6-phosphotransferase | ATP + beta-D-Glucose <=> ADP + beta-D-Glucose 6-phosphate | cytosol | 2.7.1.1 | peg.2092 | -
rxn00695: ATP:alpha-D-glucose-1-phosphate adenyltransferase | ATP + Glucose-1-phosphate <=> PPi + ADPglucose | cytosol | 2.7.7.27 | peg.928 | -
rxn00213: UTP:alpha-D-glucose-1-phosphate uridylyltransferase | UTP + Glucose-1-phosphate <=> PPi + UDP-glucose | cytosol | 2.7.7.9 | peg.3142 | -
rxn00216: ATP:D-glucose 6-phosphotransferase | ATP + D-Glucose <=> ADP + D-glucose-6-phosphate | cytosol | 2.7.1.2 | peg.2092 | -

Genes: peg.2092, peg.928, peg.3142